Cardiolipin Biosynthesis CL(10:0/i-13:0/a-15:0/i-16:0) (SMP0603484)

Organism: Rattus norvegicus
Category: Metabolite Pathway / Metabolic
Propagated by homology from SMP0180823

Description:
Cardiolipin (CL) is an important component of the inner mitochondrial membrane where it constitutes about 20% of the total lipid composition. It is essential for the optimal function of numerous enzymes that are involved in mitochondrial energy metabolism (Wikipedia). Cardiolipin biosynthesis occurs mainly in the mitochondria, but there also exists an alternative synthesis route for CDP-diacylglycerol that takes place in the endoplasmic reticulum. This second route may supplement this pathway. All membrane-localized enzymes are coloured dark green in the image. First, dihydroxyacetone phosphate (or glycerone phosphate) from glycolysis is used by the cytosolic enzyme glycerol-3-phosphate dehydrogenase [NAD(+)] to synthesize sn-glycerol 3-phosphate. Second, the mitochondrial outer membrane enzyme glycerol-3-phosphate acyltransferase esterifies an acyl-group to the sn-1 position of sn-glycerol 3-phosphate to form 1-acyl-sn-glycerol 3-phosphate (lysophosphatidic acid or LPA). Third, the enzyme 1-acyl-sn-glycerol-3-phosphate acyltransferase converts LPA into phosphatidic acid (PA or 1,2-diacyl-sn-glycerol 3-phosphate) by esterifying an acyl-group to the sn-2 position of the glycerol backbone. PA is then transferred to the inner mitochondrial membrane to continue cardiolipin synthesis. Fourth, magnesium-dependent phosphatidate cytidylyltransferase catalyzes the conversion of PA into CDP-diacylglycerol. Fifth, CDP-diacylglycerol--glycerol-3-phosphate 3-phosphatidyltransferase synthesizes phosphatidylglycerophosphate (PGP). Sixth, phosphatidylglycerophosphatase and protein-tyrosine phosphatase dephosphorylates PGP to form phosphatidylglycerol (PG). Last, cardiolipin synthase catalyzes the synthesis of cardiolipin by transferring a phosphatidyl group from a second CDP-diacylglycerol to PG. It requires a divalent metal cation cofactor.

References:
PMID 15057822, PMID 22673903, PMID 15489334, PMID 15632090